Path2Models BMID000000140596: Nicotinate and nicotinamide metabolism
Organism: Olsenella uli (strain ATCC 49627 / DSM 7084 / CIP 109912 / JCM 12494 / VPI D76D-27C)
19 reactions and 22 genes.
The model assigns no subsystems; reactions are grouped by the KEGG pathway of their KEGG reaction, so a group may be only a fragment of its pathway. Arrows are two-way because the pipeline did not curate directions.

- H(+) + hydrogen peroxide + Iminoaspartate ⇌ dioxygen + L-aspartate(1-) in the intracellular. L-aspartate:oxygen oxidoreductase (EC 1.4.3.16), encoded by OLSU_RS06480 [Olsu_1293] or OLSU_RS06940 [Olsu_1387] or MetaCyc_GHMD_1421_MONOMER. KEGG R00481.
- H(+) + H(+) + Iminoaspartate + NADPH ⇌ L-aspartate(1-) + NADP(+) in the intracellular. L-aspartate:NADP+ oxidoreductase (deaminating) (EC 1.4.1.21), encoded by OLSU_RS06480 [Olsu_1293] or OLSU_RS06940 [Olsu_1387]. KEGG R07407.
- H(+) + H(+) + NADH(2-) + Iminoaspartate ⇌ L-aspartate(1-) + NAD(+) in the intracellular. L-aspartate:NAD+ oxidoreductase (deaminating) (EC 1.4.1.21), encoded by OLSU_RS06480 [Olsu_1293] or OLSU_RS06940 [Olsu_1387]. KEGG R07410.
- H2O + ATP + deamido-NAD(2-) + L-glutamine zwitterion ⇌ H(+) + diphosphate(3-) + AMP + NAD(+) + L-glutamate in the intracellular. Deamido-NAD+:L-glutamine amido-ligase (AMP-forming) (EC 6.3.1.5, 6.3.5.1), encoded by OLSU_RS00945 [Olsu_0182] or OLSU_RS03465 [Olsu_0702] or MetaCyc_GHMD_190_MONOMER. KEGG R00257.
- H2O + NAD(+) ⇌ 2 H(+) + AMP + beta-nicotinamide D-ribonucleotide in the intracellular. NAD+ phosphohydrolase (EC 3.6.1.22, 3.6.1.9, 6.5.1.2), encoded by nudC [Olsu_1548] or MetaCyc_GHMD_1583_MONOMER. KEGG R00103.
- H(+) + ATP + beta-nicotinamide D-ribonucleotide ⇌ diphosphate(3-) + NAD(+) in the intracellular. ATP:nicotinamide-nucleotide adenylyltransferase (EC 2.7.7.1, 2.7.7.18), encoded by nadD [Olsu_0869]. KEGG R00137.
- H(+) + NADP(+) + ADP ⇌ ATP + NAD(+) in the intracellular. ATP:NAD+ 2'-phosphotransferase (EC 2.7.1.23), encoded by OLSU_RS05575 [Olsu_1110] or MetaCyc_GHMD_1140_MONOMER. KEGG R00104.
- H(+) + diphosphate(3-) + AMP + NAD(+) ⇌ NH4(+) + ATP + deamido-NAD(2-) in the intracellular. deamido-NAD+:ammonia ligase (AMP-forming) (EC 6.3.1.5, 6.3.5.1), encoded by OLSU_RS00945 [Olsu_0182] or OLSU_RS03465 [Olsu_0702] or MetaCyc_GHMD_190_MONOMER. KEGG R00189.
- H2O + deamido-NAD(2-) ⇌ 2 H(+) + AMP + nicotinate beta-D-ribonucleotide in the intracellular. Deamino-NAD+ nucleotidohydrolase (EC 3.6.1.22, 3.6.1.9), encoded by nudC [Olsu_1548]. KEGG R03004.
- 2 H(+) + 5-phosphoribosyl diphosphate + quinolinate(2-) ⇌ diphosphate(3-) + CO(2) + nicotinate beta-D-ribonucleotide in the intracellular. Nicotinate-nucleotide:pyrophosphate phosphoribosyltransferase (carboxylating) (EC 2.4.2.19), encoded by nadC [Olsu_1386] or MetaCyc_GHMD_1420_MONOMER. KEGG R03348.
- nicotinate beta-D-ribonucleotide + H2O ⇌ beta-D-ribosylnicotinate + phosphate in the intracellular. Nicotinate D-ribonucleotide phosphohydrolase (EC 3.1.3.5), encoded by yfbR [Olsu_0364]. KEGG R03346.
- H(+) + nicotinate + alpha-D-ribose 1-phosphate(2-) ⇌ beta-D-ribosylnicotinate + phosphate in the intracellular. Nicotinate D-ribonucleoside:orthophosphate ribosyltransferase (EC 2.4.2.1), encoded by deoD [Olsu_0190] or OLSU_RS07105 [Olsu_1422]. KEGG R02295.
- H(+) + nicotinate beta-D-ribonucleotide + ATP ⇌ diphosphate(3-) + deamido-NAD(2-) in the intracellular. ATP:nicotinamide-nucleotide adenylyltransferase (EC 2.7.7.1, 2.7.7.18), encoded by nadD [Olsu_0869] or MetaCyc_GHMD_890_MONOMER. KEGG R03005.
- H(+) + nicotinate + 5-phosphoribosyl diphosphate ⇌ diphosphate(3-) + nicotinate beta-D-ribonucleotide in the intracellular. Nicotinate D-ribonucleotide:diphosphate phosphoribosyltransferase (EC 2.4.2.11), encoded by OLSU_RS03710 [Olsu_0748] or MetaCyc_GHMD_761_MONOMER. KEGG R01724.
- NADPH + NAD(+) ⇌ NADH(2-) + NADP(+) in the intracellular. NADPH:NAD+ oxidoreductase (EC 1.6.1.1, 1.6.1.2), encoded by OLSU_RS05575 [Olsu_1110]. KEGG R00112.
- H2O + NADP(+) ⇌ NAD(+) + phosphate in the intracellular. NADP+ 2'-phosphohydrolase (EC 3.1.3.-), no gene assigned. KEGG R00118.
- H2O + beta-nicotinamide D-ribonucleotide ⇌ beta-nicotinamide D-riboside + phosphate in the intracellular. Nicotinamide ribonucleotide phosphohydrolase (EC 3.1.3.5), encoded by yfbR [Olsu_0364] or MetaCyc_GHMD_372_MONOMER. KEGG R02323.
- H(+) + nicotinamide + alpha-D-ribose 1-phosphate(2-) ⇌ beta-nicotinamide D-riboside + phosphate in the intracellular. N-Ribosylnicotinamide:orthophosphate ribosyltransferase (EC 2.4.2.1), encoded by deoD [Olsu_0190] or OLSU_RS07105 [Olsu_1422]. KEGG R02294.
- Iminoaspartate + glycerone phosphate ⇌ 2 H2O + quinolinate(2-) + phosphate in the intracellular. glycerone phosphate:iminosuccinate alkyltransferase (cyclizing) (EC 2.5.1.72), encoded by nadA [Olsu_1388] or MetaCyc_GHMD_1422_MONOMER. KEGG R04292.

Genes: nudC, OLSU_RS06480, OLSU_RS06940, MetaCyc_GHMD_1421_MONOMER, nadA, MetaCyc_GHMD_1422_MONOMER, nadC, MetaCyc_GHMD_1420_MONOMER, yfbR, deoD, OLSU_RS07105, nadD, MetaCyc_GHMD_890_MONOMER, OLSU_RS00945, OLSU_RS03465, MetaCyc_GHMD_190_MONOMER, OLSU_RS03710, MetaCyc_GHMD_761_MONOMER, MetaCyc_GHMD_1583_MONOMER, MetaCyc_GHMD_372_MONOMER, OLSU_RS05575, MetaCyc_GHMD_1140_MONOMER